A KEGG organism pathway
Organism: Mycolicibacterium insubricum (Prokaryotes > Bacteria > Actinomycetota > Mycolicibacterium) (part 2 of 2)
The steps and any description are KEGG's general ones. This genome's genes are matched to them by orthology.

[Reaction sequence 13]
Step 5: New starting compound: D-Ribulose 5-phosphate => L-3,4-Dihydroxybutan-2-one 4-phosphate. D-Ribulose 5-phosphate <=> L-3,4-Dihydroxybutan-2-one 4-phosphate + Formate (R07281, EC 4.1.99.12). Catalysed by 3,4-dihydroxy 2-butanone 4-phosphate synthase / GTP cyclohydrolase II: ribAB.
Step 6: 5-Amino-6-(1-D-ribitylamino)uracil + L-3,4-Dihydroxybutan-2-one 4-phosphate => 6,7-Dimethyl-8-(D-ribityl)lumazine. 5-Amino-6-(1-D-ribitylamino)uracil + L-3,4-Dihydroxybutan-2-one 4-phosphate <=> 6,7-Dimethyl-8-(D-ribityl)lumazine + 2 H2O + Orthophosphate (R04457, EC 2.5.1.78). Catalysed by 6,7-dimethyl-8-ribityllumazine synthase: ribE_2 (MINS_24100).
Step 7: 6,7-Dimethyl-8-(D-ribityl)lumazine => Riboflavin. 2 6,7-Dimethyl-8-(D-ribityl)lumazine <=> Riboflavin + 5-Amino-6-(1-D-ribitylamino)uracil (R00066, EC 2.5.1.9). Catalysed by riboflavin synthase: ribE_1 (MINS_24080).
Step 8: Riboflavin => FMN. ATP + Riboflavin <=> ADP + FMN (R00549, EC 2.7.1.26). Catalysed by riboflavin kinase / FMN adenylyltransferase: ribF (MINS_21700).
Step 9: FMN => FAD. ATP + FMN <=> Diphosphate + FAD (R00161, EC 2.7.7.2). Catalysed by riboflavin kinase / FMN adenylyltransferase: ribF.

[Reaction sequence 14 (genes listed for only part of it)]
Step 1: Chorismate <=> Isochorismate. Reaction R01717. No gene is listed for this step.
Step 2: Isochorismate => 2-Succinyl-5-enolpyruvyl-6-hydroxy-3-cyclohexene-1-carboxylate. Isochorismate + 2-Oxoglutarate <=> 2-Succinyl-5-enolpyruvyl-6-hydroxy-3-cyclohexene-1-carboxylate + CO2 (R08165, EC 2.2.1.9). Catalysed by 2-succinyl-5-enolpyruvyl-6-hydroxy-3-cyclohexene-1-carboxylate synthase: menD (MINS_11740).
Step 3: 2-Succinyl-5-enolpyruvyl-6-hydroxy-3-cyclohexene-1-carboxylate => (1R,6R)-6-Hydroxy-2-succinylcyclohexa-2,4-diene-1-carboxylate. Reaction R08166. No gene is listed for this step.
Step 4: (1R,6R)-6-Hydroxy-2-succinylcyclohexa-2,4-diene-1-carboxylate => 2-Succinylbenzoate. 2-Succinylbenzoate + H2O <=> (1R,6R)-6-Hydroxy-2-succinylcyclohexa-2,4-diene-1-carboxylate (R04031, EC 4.2.1.113). Catalysed by o-succinylbenzoate synthase: menC_1 (MINS_11720), menC_2 (MINS_27620).
Step 5: 2-Succinylbenzoate => 2-Succinylbenzoyl-CoA. ATP + 2-Succinylbenzoate + CoA <=> AMP + Diphosphate + 2-Succinylbenzoyl-CoA (R04030, EC 6.2.1.26). Catalysed by o-succinylbenzoate---CoA ligase: MINS_11580.
Step 6: 2-Succinylbenzoyl-CoA => 1,4-Dihydroxy-2-naphthoyl-CoA. 2-Succinylbenzoyl-CoA <=> 1,4-Dihydroxy-2-naphthoyl-CoA + H2O (R07263, EC 4.1.3.36). Catalysed by naphthoate synthase: menB (MINS_11650).
Step 7: 1,4-Dihydroxy-2-naphthoyl-CoA => 1,4-Dihydroxy-2-naphthoate. 1,4-Dihydroxy-2-naphthoyl-CoA + H2O <=> 1,4-Dihydroxy-2-naphthoate + CoA (R07262, EC 3.1.2.28). Catalysed by 1,4-dihydroxy-2-naphthoyl-CoA hydrolase: MINS_28120.
Step 8: 1,4-Dihydroxy-2-naphthoate + all-trans-Polyprenyl diphosphate => Demethylmenaquinol. all-trans-Polyprenyl diphosphate + 1,4-Dihydroxy-2-naphthoate <=> Demethylmenaquinol + Diphosphate + CO2 (R10757, EC 2.5.1.74). Catalysed by 1,4-dihydroxy-2-naphthoate polyprenyltransferase: menA (MINS_11520).
Step 9: Demethylmenaquinol => Menaquinol. Demethylmenaquinol + S-Adenosyl-L-methionine <=> Menaquinol + S-Adenosyl-L-homocysteine (R09736, EC 2.1.1.163). Catalysed by demethylmenaquinone methyltransferase / 2-methoxy-6-polyprenyl-1,4-benzoquinol methylase: menG (MINS_11780).

[Reaction sequence 15]
Step 1: L-Glutamine => Carbamoyl phosphate. 2 ATP + L-Glutamine + HCO3- + H2O <=> 2 ADP + Orthophosphate + L-Glutamate + Carbamoyl phosphate (R00575, EC 6.3.5.5). Catalysed by carbamoyl-phosphate synthase large subunit: carB (MINS_23860); carbamoyl-phosphate synthase small subunit: carA (MINS_23850).
Step 2: Carbamoyl phosphate => N-Carbamoyl-L-aspartate. Carbamoyl phosphate + L-Aspartate <=> Orthophosphate + N-Carbamoyl-L-aspartate (R01397, EC 2.1.3.2). Catalysed by aspartate carbamoyltransferase catalytic subunit: pyrB (MINS_23820).
Step 3: N-Carbamoyl-L-aspartate => (S)-Dihydroorotate. (S)-Dihydroorotate + H2O <=> N-Carbamoyl-L-aspartate (R01993, EC 3.5.2.3). Catalysed by dihydroorotase: pyrC (MINS_23830).
Step 4: (S)-Dihydroorotate => Orotate. (S)-Dihydroorotate + Quinone <=> Orotate + Hydroquinone (R01868, EC 1.3.5.2). Catalysed by dihydroorotate dehydrogenase: pyrD (MINS_30610).
Step 5: Orotate + 5-Phospho-alpha-D-ribose 1-diphosphate => Orotidine 5'-phosphate. Orotidine 5'-phosphate + Diphosphate <=> Orotate + 5-Phospho-alpha-D-ribose 1-diphosphate (R01870, EC 2.4.2.10). Catalysed by orotate phosphoribosyltransferase: pyrE (MINS_09700).
Step 6: Orotidine 5'-phosphate => UMP. Orotidine 5'-phosphate <=> UMP + CO2 (R00965, EC 4.1.1.23). Catalysed by orotidine-5'-phosphate decarboxylase: pyrF (MINS_23870).

[Reaction sequence 16 (genes listed for only part of it)]
Step 1: Sulfur-carrier protein => Adenylyl-[sulfur-carrier protein]. Reaction R07459. No gene is listed for this step.
Step 2: Adenylyl-[sulfur-carrier protein] => Thiocarboxy-[sulfur-carrier protein]. Reaction R07461. No gene is listed for this step.
Step 3: New starting compound: Glycine => Iminoglycine. Glycine + Oxygen <=> Iminoglycine + Hydrogen peroxide (R07463, EC 1.4.3.19). Catalysed by glycine oxidase: thiO (MINS_10130).
Step 4: 1-Deoxy-D-xylulose 5-phosphate + Iminoglycine + Thiocarboxy-[sulfur-carrier protein] => 2-[(2R,5Z)-2-Carboxy-4-methylthiazol-5(2H)-ylidene]ethyl phosphate. 1-Deoxy-D-xylulose 5-phosphate + Iminoglycine + Thiocarboxy-[sulfur-carrier protein] <=> 2-[(2R,5Z)-2-Carboxy-4-methylthiazol-5(2H)-ylidene]ethyl phosphate + Sulfur-carrier protein + 2 H2O (R10247, EC 2.8.1.10). Catalysed by thiazole synthase: thiG (MINS_10150).
Step 5: 2-[(2R,5Z)-2-Carboxy-4-methylthiazol-5(2H)-ylidene]ethyl phosphate => 2-(2-Carboxy-4-methylthiazol-5-yl)ethyl phosphate. Reaction R09977. No gene is listed for this step.
Step 6: New starting compound: Aminoimidazole ribotide => 4-Amino-2-methyl-5-(phosphooxymethyl)pyrimidine. Aminoimidazole ribotide + S-Adenosyl-L-methionine <=> 4-Amino-2-methyl-5-(phosphooxymethyl)pyrimidine + 5'-Deoxyadenosine + L-Methionine + Formate + CO (R03472, EC 4.1.99.17). Catalysed by phosphomethylpyrimidine synthase: thiC (MINS_10300).
Step 7: 4-Amino-2-methyl-5-(phosphooxymethyl)pyrimidine => 4-Amino-5-hydroxymethyl-2-methylpyrimidine diphosphate. ATP + 4-Amino-2-methyl-5-(phosphooxymethyl)pyrimidine <=> ADP + 4-Amino-5-hydroxymethyl-2-methylpyrimidine diphosphate (R04509, EC 2.7.4.7). Catalysed by hydroxymethylpyrimidine/phosphomethylpyrimidine kinase: thiD (MINS_10290).
Step 8: 4-Amino-5-hydroxymethyl-2-methylpyrimidine diphosphate + 2-(2-Carboxy-4-methylthiazol-5-yl)ethyl phosphate => Thiamin monophosphate. 4-Amino-5-hydroxymethyl-2-methylpyrimidine diphosphate + 2-(2-Carboxy-4-methylthiazol-5-yl)ethyl phosphate <=> Thiamin monophosphate + Diphosphate + CO2 (R10712, EC 2.5.1.3). Catalysed by thiamine-phosphate pyrophosphorylase: thiE (MINS_10120).
Step 9: Thiamin monophosphate => Thiamin diphosphate. ATP + Thiamin monophosphate <=> ADP + Thiamin diphosphate (R00617, EC 2.7.4.16). Catalysed by thiamine-monophosphate kinase: thiL (MINS_20080).

[Reaction sequence 17 (genes listed for only part of it)]
Step 1: L-Valine <=> 3-Methyl-2-oxobutanoic acid. L-Valine + 2-Oxoglutarate <=> 3-Methyl-2-oxobutanoic acid + L-Glutamate (R01214, EC 2.6.1.42). Catalysed by branched-chain amino acid aminotransferase: ilvE (MINS_31840).
Step 2: 3-Methyl-2-oxobutanoic acid => 2-Dehydropantoate. 5,10-Methylenetetrahydrofolate + 3-Methyl-2-oxobutanoic acid + H2O <=> Tetrahydrofolate + 2-Dehydropantoate (R01226, EC 2.1.2.11). Catalysed by 3-methyl-2-oxobutanoate hydroxymethyltransferase: panB (MINS_32060).
Step 3: 2-Dehydropantoate => (R)-Pantoate. Reaction R02472. No gene is listed for this step.
Step 4: New starting compound: L-Aspartate => beta-Alanine. L-Aspartate <=> beta-Alanine + CO2 (R00489, EC 4.1.1.11). Catalysed by aspartate 1-decarboxylase: panD (MINS_01130).
Step 5: (R)-Pantoate + beta-Alanine => Pantothenate. ATP + (R)-Pantoate + beta-Alanine <=> AMP + Diphosphate + Pantothenate (R02473, EC 6.3.2.1). Catalysed by pantoate--beta-alanine ligase: panC (MINS_01140).

[Reaction sequence 18 (genes listed for only part of it)]
Step 1: GTP => (8S)-3',8-Cyclo-7,8-dihydroguanosine 5'-triphosphate. GTP + S-Adenosyl-L-methionine + Reduced acceptor <=> (8S)-3',8-Cyclo-7,8-dihydroguanosine 5'-triphosphate + 5'-Deoxyadenosine + L-Methionine + Acceptor (R09394, EC 4.1.99.22). Catalysed by GTP 3',8-cyclase: moaA (MINS_08030).
Step 2: (8S)-3',8-Cyclo-7,8-dihydroguanosine 5'-triphosphate => Precursor Z. (8S)-3',8-Cyclo-7,8-dihydroguanosine 5'-triphosphate + H2O <=> Precursor Z + Diphosphate (R11372, EC 4.6.1.17). Catalysed by cyclic pyranopterin monophosphate synthase: moaCB (MINS_08010).
Step 3: Precursor Z => Molybdopterin. Precursor Z + 2 Thiocarboxy-[sulfur-carrier protein] <=> Molybdopterin + 2 Sulfur-carrier protein (R09395, EC 2.8.1.12). Catalysed by molybdopterin synthase catalytic subunit: MINS_08000.
Step 4: Molybdopterin => Adenylated molybdopterin. Reaction R09726. No gene is listed for this step.
Step 5: Adenylated molybdopterin => Molybdoenzyme molybdenum cofactor. Adenylated molybdopterin + Molybdate <=> Molybdoenzyme molybdenum cofactor + AMP + H2O (R09735, EC 2.10.1.1). Catalysed by molybdopterin molybdotransferase: moeA (MINS_08020), MINS_08130, MINS_39680.

[Reaction sequence 19 (genes listed for only part of it)]
Step 1: Tetrahydrofolate => 5,10-Methylenetetrahydrofolate. 5,10-Methylenetetrahydrofolate + Glycine + H2O <=> Tetrahydrofolate + L-Serine (R00945, EC 2.1.2.1). Catalysed by glycine hydroxymethyltransferase: glyA (MINS_38560).
Step 2: 5,10-Methylenetetrahydrofolate <=> 5,10-Methenyltetrahydrofolate. 5,10-Methylenetetrahydrofolate + NADP+ <=> 5,10-Methenyltetrahydrofolate + NADPH (R01220, EC 1.5.1.5). Catalysed by methylenetetrahydrofolate dehydrogenase (NADP+) / methenyltetrahydrofolate cyclohydrolase: folD (MINS_15250).
Step 3: 5,10-Methenyltetrahydrofolate <=> 10-Formyltetrahydrofolate. 5,10-Methenyltetrahydrofolate + H2O <=> 10-Formyltetrahydrofolate + H+ (R01655, EC 3.5.4.9). Catalysed by methylenetetrahydrofolate dehydrogenase (NADP+) / methenyltetrahydrofolate cyclohydrolase: folD.
Step 4: 10-Formyltetrahydrofolate => Tetrahydrofolate. Reaction R00943. No gene is listed for this step.

[Further reactions]
  Cobalt-sirohydrochlorin => Cobalt-factor III. Cobalt-sirohydrochlorin + S-Adenosyl-L-methionine <=> Cobalt-factor III + S-Adenosyl-L-homocysteine (R05808, EC 2.1.1.151). Catalysed by precorrin-2 C20-methyltransferase / precorrin-3B C17-methyltransferase: MINS_29880.
  Cobalt-precorrin 4 => Cobalt-precorrin 5A. Cobalt-precorrin 4 + S-Adenosyl-L-methionine <=> Cobalt-precorrin 5A + S-Adenosyl-L-homocysteine (R05810, EC 2.1.1.271). Catalysed by precorrin-4/cobalt-precorrin-4 C11-methyltransferase: MINS_29920.
  Cobalt-precorrin 6 => Cobalt-dihydro-precorrin 6. Cobalt-precorrin 6 + NADH + H+ <=> Cobalt-dihydro-precorrin 6 + NAD+ (R05812, EC 1.3.1.106). Catalysed by precorrin-6A/cobalt-precorrin-6A reductase: cobK.
  Cobalt-dihydro-precorrin 6 => Cobalt-precorrin 7. Cobalt-dihydro-precorrin 6 + S-Adenosyl-L-methionine <=> Cobalt-precorrin 7 + S-Adenosyl-L-homocysteine + CO2 (R07774, EC 2.1.1.196). Catalysed by precorrin-6B C5,15-methyltransferase / cobalt-precorrin-6B C5,C15-methyltransferase: cobL.
  Cobalt-precorrin 7 => Cobalt-precorrin 8. Cobalt-precorrin 7 + S-Adenosyl-L-methionine <=> Cobalt-precorrin 8 + S-Adenosyl-L-homocysteine (R07775, EC 2.1.1.289). Catalysed by precorrin-6B C5,15-methyltransferase / cobalt-precorrin-6B C5,C15-methyltransferase: cobL.
  Cobalt-precorrin 8 <=> Cobyrinate (R05814, EC 5.4.99.60). Catalysed by precorrin-8X/cobalt-precorrin-8 methylmutase: cobH.
  Cobyrinate => Cob(II)yrinate a,c diamide. Cobyrinate + 2 L-Glutamine + 2 ATP + 2 H2O <=> Cob(II)yrinate a,c diamide + 2 L-Glutamate + 2 ADP + 2 Orthophosphate (R05815, EC 6.3.5.11). Catalysed by cobyrinic acid a,c-diamide synthase: cobB_1.
  3-Ketoglutaryl-[acp] methyl ester => 3-Hydroxyglutaryl-[acp] methyl ester. 3-Ketoglutaryl-[acp] methyl ester + NADPH + H+ <=> 3-Hydroxyglutaryl-[acp] methyl ester + NADP+ (R10116, EC 1.1.1.100). Catalysed by 3-oxoacyl-[acyl-carrier protein] reductase: MINS_00600, MINS_06190, fabG_1 (MINS_06420), fabG4 (MINS_08550), MINS_17540, MINS_18050, MINS_21450, fabG_5 (MINS_41570).
  3-Ketopimeloyl-[acp] methyl ester => 3-Hydroxypimeloyl-[acp] methyl ester. 3-Ketopimeloyl-[acp] methyl ester + NADPH + H+ <=> 3-Hydroxypimeloyl-[acp] methyl ester + NADP+ (R10120, EC 1.1.1.100). Catalysed by 3-oxoacyl-[acyl-carrier protein] reductase: MINS_00600, MINS_06190, fabG_1, fabG4, MINS_17540, MINS_18050, MINS_21450, fabG_5.
  2-Methoxy-6-all-trans-polyprenyl-1,4-benzoquinol => 5-Methoxy-2-methyl-3-(all-trans-polyprenyl)benzene-1,4-diol. S-Adenosyl-L-methionine + 2-Methoxy-6-all-trans-polyprenyl-1,4-benzoquinol <=> S-Adenosyl-L-homocysteine + 5-Methoxy-2-methyl-3-(all-trans-polyprenyl)benzene-1,4-diol (R09737, EC 2.1.1.201). Catalysed by demethylmenaquinone methyltransferase / 2-methoxy-6-polyprenyl-1,4-benzoquinol methylase: menG.
  D-Fructose 6-phosphate => D-Mannose 6-phosphate. D-Mannose 6-phosphate <=> D-Fructose 6-phosphate (R00772, EC 5.3.1.8). Catalysed by mannose-6-phosphate isomerase: manA (MINS_16040).
  D-Mannose 1-phosphate => GDP-mannose. GTP + D-Mannose 1-phosphate <=> Diphosphate + GDP-mannose (R00885, EC 2.7.7.13). Catalysed by mannose-1-phosphate guanylyltransferase: rmlA2 (MINS_15950).
  D-Glucose 1-phosphate => UDP-glucose. UTP + D-Glucose 1-phosphate <=> Diphosphate + UDP-glucose (R00289, EC 2.7.7.9). Catalysed by UTP--glucose-1-phosphate uridylyltransferase: galU (MINS_39690).
  UDP-glucose => UDP-glucuronate. UDP-glucose + H2O + 2 NAD+ <=> UDP-glucuronate + 2 NADH + 2 H+ (R00286, EC 1.1.1.22). Catalysed by UDPglucose 6-dehydrogenase: udgA (MINS_09250).
  2-Oxo-3-hydroxy-4-phosphobutanoate <=> O-Phospho-4-hydroxy-L-threonine. O-Phospho-4-hydroxy-L-threonine + 2-Oxoglutarate <=> 2-Oxo-3-hydroxy-4-phosphobutanoate + L-Glutamate (R05085, EC 2.6.1.52). Catalysed by phosphoserine aminotransferase: serC (MINS_40670).
  Pyridoxine phosphate => Pyridoxal phosphate. Pyridoxine phosphate + Oxygen <=> Hydrogen peroxide + Pyridoxal phosphate (R00278, EC 1.4.3.5). Catalysed by pyridoxamine 5'-phosphate oxidase: MINS_33350, pdxH (MINS_40610).
  Thiamin monophosphate => Thiamine. Thiamin monophosphate + H2O <=> Thiamine + Orthophosphate (R02135, EC 3.1.3.1). Catalysed by alkaline phosphatase: MINS_32690.
  (2S)-2-Phospholactate => (2S)-Lactyl-2-diphospho-5'-guanosine. (2S)-2-Phospholactate + GTP <=> (2S)-Lactyl-2-diphospho-5'-guanosine + Diphosphate (R09397, EC 2.7.7.68). Catalysed by 2-phospho-L-lactate/phosphoenolpyruvate guanylyltransferase: cofC (MINS_20020).
  (2S)-Lactyl-2-diphospho-5'-guanosine + 7,8-Didemethyl-8-hydroxy-5-deazariboflavin => Coenzyme F420-0. 7,8-Didemethyl-8-hydroxy-5-deazariboflavin + (2S)-Lactyl-2-diphospho-5'-guanosine <=> Coenzyme F420-0 + GMP (R09398, EC 2.7.8.28). Catalysed by LPPG:FO 2-phospho-L-lactate transferase: cofD (MINS_15980).
  3-Aminopropanal => beta-Alanine. 3-Aminopropanal + NAD+ + H2O <=> beta-Alanine + NADH + H+ (R00904, EC 1.2.1.3). Catalysed by aldehyde dehydrogenase (NAD+): MINS_07460, MINS_08420, MINS_17570, MINS_18110, aldA_1 (MINS_19460), MINS_27130, aldA_2 (MINS_28740), MINS_35560, MINS_35620, MINS_42100, MINS_42520.
  8-Amino-7-(carboxyamino)nonanoate => Dethiobiotin. 8-Amino-7-(carboxyamino)nonanoate + ATP <=> Dethiobiotin + ADP + Orthophosphate (R12934, EC 6.3.3.3). Catalysed by dethiobiotin synthetase: bioD.
  L-Glutamate => gamma-L-Glutamyl-L-cysteine. ATP + L-Glutamate + L-Cysteine <=> ADP + Orthophosphate + gamma-L-Glutamyl-L-cysteine (R00894, EC 6.3.2.2). Catalysed by glutamate---cysteine ligase: egtA (MINS_21320).
  D-Ribose 5-phosphate + D-Glyceraldehyde 3-phosphate + L-Glutamine => Pyridoxal phosphate. D-Ribose 5-phosphate + D-Glyceraldehyde 3-phosphate + L-Glutamine <=> Pyridoxal phosphate + L-Glutamate + 3 H2O + Orthophosphate (R10089, EC 4.3.3.6). Catalysed by pyridoxal 5'-phosphate synthase pdxS subunit: pdxS (MINS_23190); pyridoxal 5'-phosphate synthase pdxT subunit: pdxT (MINS_23210).
  Chorismate => 4-Amino-4-deoxychorismate. Chorismate + L-Glutamine <=> 4-Amino-4-deoxychorismate + L-Glutamate (R01716, EC 2.6.1.85). Catalysed by para-aminobenzoate synthetase component II: MINS_05270; para-aminobenzoate synthetase component I: pabB (MINS_39470).
  4-Amino-4-deoxychorismate => 4-Aminobenzoate. 4-Amino-4-deoxychorismate <=> 4-Aminobenzoate + Pyruvate (R05553, EC 4.1.3.38). Catalysed by 4-amino-4-deoxychorismate lyase: MINS_41320.
  Heme => Heme O. Heme + H2O + trans,trans-Farnesyl diphosphate <=> Heme O + Diphosphate (R07411, EC 2.5.1.141). Catalysed by heme o synthase: ctaB (MINS_24350).
  Heme O => Heme A. Heme O + H2O + 2 Acceptor <=> Heme A + 2 Reduced acceptor (R07412, EC 1.17.99.9). Catalysed by heme a synthase: MINS_24390.
  GTP => 7,8-Dihydroneopterin 3'-triphosphate. GTP + H2O <=> 7,8-Dihydroneopterin 3'-triphosphate + Formate (R00424, EC 3.5.4.16). Catalysed by GTP cyclohydrolase IA: folE.
  4-Methyl-5-(2-phosphooxyethyl)thiazole + 4-Amino-5-hydroxymethyl-2-methylpyrimidine diphosphate => Thiamin monophosphate. 4-Amino-5-hydroxymethyl-2-methylpyrimidine diphosphate + 4-Methyl-5-(2-phosphooxyethyl)thiazole <=> Diphosphate + Thiamin monophosphate (R03223, EC 2.5.1.3). Catalysed by thiamine-phosphate pyrophosphorylase: thiE.
  NAD+ => NADP+. ATP + NAD+ <=> ADP + NADP+ (R00104, EC 2.7.1.23). Catalysed by NAD+ kinase: ppnK (MINS_29160).
  Dihydrofolate <=> Folate. Dihydrofolate + NAD+ <=> Folate + NADH + H+ (R02235, EC 1.5.1.3). Catalysed by dihydrofolate reductase: folA.
  Folate => Tetrahydrofolate. Tetrahydrofolate + 2 NAD+ <=> Folate + 2 NADH + 2 H+ (R00937, EC 1.5.1.3). Catalysed by dihydrofolate reductase: folA.
  Tetrahydrofolate <=> THF-L-glutamate. ATP + Tetrahydrofolate + L-Glutamate <=> ADP + Orthophosphate + THF-L-glutamate (R00942, EC 6.3.2.17). Catalysed by dihydrofolate synthase / folylpolyglutamate synthase: folC.
  Folate => Tetrahydrofolate. Tetrahydrofolate + 2 NADP+ <=> Folate + 2 NADPH + 2 H+ (R00940, EC 1.5.1.3). Catalysed by dihydrofolate reductase: folA.
  Dihydrofolate <=> Folate. Dihydrofolate + NADP+ <=> Folate + NADPH + H+ (R02236, EC 1.5.1.3). Catalysed by dihydrofolate reductase: folA.
  Thiamine => 5-(2-Hydroxyethyl)-4-methylthiazole + 4-Amino-5-hydroxymethyl-2-methylpyrimidine. Thiamine + H2O <=> 4-Amino-5-hydroxymethyl-2-methylpyrimidine + 5-(2-Hydroxyethyl)-4-methylthiazole + H+ (R02133, EC 3.5.99.2). Catalysed by thiaminase (transcriptional activator TenA): MINS_28820, MINS_36730.
  4-Amino-5-hydroxymethyl-2-methylpyrimidine => 4-Amino-2-methyl-5-(phosphooxymethyl)pyrimidine. ATP + 4-Amino-5-hydroxymethyl-2-methylpyrimidine <=> ADP + 4-Amino-2-methyl-5-(phosphooxymethyl)pyrimidine (R03471, EC 2.7.1.49). Catalysed by hydroxymethylpyrimidine/phosphomethylpyrimidine kinase: thiD.
  Enzyme N6-(dihydrolipoyl)lysine <=> Enzyme N6-(lipoyl)lysine. Enzyme N6-(dihydrolipoyl)lysine + NAD+ <=> Enzyme N6-(lipoyl)lysine + NADH + H+ (R07618, EC 1.8.1.4). Catalysed by dihydrolipoyl dehydrogenase: lpdA (MINS_10850).
  L-Methionine => S-Adenosyl-L-methionine. Orthophosphate + Diphosphate + S-Adenosyl-L-methionine <=> ATP + L-Methionine + H2O (R00177, EC 2.5.1.6). Catalysed by S-adenosylmethionine synthetase: metK (MINS_23930).
  Cob(I)alamin => Cobamide coenzyme. ATP + Cob(I)alamin <=> Triphosphate + Cobamide coenzyme (R01492, EC 2.5.1.17). Catalysed by cob(I)alamin adenosyltransferase: MINS_36440; cob(I)alamin adenosyltransferase: cobO.
  L-Cysteine => [Enzyme]-S-sulfanylcysteine. [Enzyme]-cysteine + L-Cysteine <=> [Enzyme]-S-sulfanylcysteine + L-Alanine (R07460, EC 2.8.1.7). Catalysed by cysteine desulfurase: MINS_19490.
  Reduced FMN => Dimethylbenzimidazole. Reduced FMN + Oxygen <=> Dimethylbenzimidazole + D-Erythrose 4-phosphate + H2O (R09083, EC 1.13.11.79). Catalysed by 5,6-dimethylbenzimidazole synthase: bluB (MINS_02920).
  7,8-Dihydrobiopterin => Tetrahydrobiopterin. Tetrahydrobiopterin + NADP+ <=> 7,8-Dihydrobiopterin + NADPH + H+ (R11765, EC 1.5.1.3). Catalysed by dihydrofolate reductase: folA.
  THF-polyglutamate <=> THF-polyglutamate. ATP + THF-polyglutamate(n) + L-Glutamate <=> ADP + Orthophosphate + THF-polyglutamate(n+1) (R04241, EC 6.3.2.17). Catalysed by dihydrofolate synthase / folylpolyglutamate synthase: folC.

The pathway described above: Biosynthesis of cofactors - Mycolicibacterium insubricum
KEGG pathway mij01240

[Modules complete in this genome]
  Tetrahydrofolate biosynthesis, GTP => THF (M00126)
  Adenine ribonucleotide biosynthesis, IMP => ADP,ATP (M00049)
  Pyrimidine ribonucleotide biosynthesis, UMP => UDP/UTP,CDP/CTP (M00052)
  NAD biosynthesis, aspartate => quinolinate => NAD (M00115)
  Coenzyme A biosynthesis, pantothenate => CoA (M00120)
  Cobalamin biosynthesis, cobyrinate a,c-diamide => cobalamin (M00122)
  Biotin biosynthesis, pimeloyl-ACP/CoA => biotin (M00123)
  Siroheme biosynthesis, glutamyl-tRNA => siroheme (M00846)
  Lipoic acid biosynthesis, plants and bacteria, octanoyl-ACP => dihydrolipoyl-E2/H (M00881)
  Heme biosynthesis, bacteria, glutamyl-tRNA => coproporphyrin III => heme (M00926)
  Pyridoxal phosphate biosynthesis, R5P + glyceraldehyde-3P + glutamine => pyridoxal-P (M00916)
